NAD Biosynthesis in Saccharomyces cerevisiae S288C
Subsystem of CEN.PK113-7D (cdanielmachado/yeast_36_strains), a genome-scale metabolic model of Saccharomyces cerevisiae S288C. It holds 10 reactions and 9 genes.
The model file names no subsystems; reactions are grouped by the subsystem or pathway that their identifiers have in BiGG, VMH, KEGG or MetaCyc, so a group may be only a fragment of its pathway.

- H2O + NAD+ → AMP + 2 H+ + NMN in the peroxisome/glyoxysome. NAD diphosphatase  peroxisomal (EC 3.6.1.22, 3.6.1.9), encoded by NPY1.
- ATP + NAD+ → ADP + H+ + NADP+ in the mitochondria. NAD kinase  mitochondrial (EC 2.7.1.23), encoded by UTR1 or YEF1 or POS5.
- H2O + NAD+ → ADPribose + H+ + Nicotinamide in the mitochondria. NAD nucleosidase  mitochondrial (EC 3.2.2.5, 3.2.2.6, 3.5.1.-), no gene assigned.
- H2O + Nicotinamide ⇌ Nicotinate + Ammonium in the mitochondria. Nicotinamidase  reversible  mitochondrial (EC 3.5.1.19), encoded by PNC1.
- H+ + Nicotinate + 5-Phospho-alpha-D-ribose 1-diphosphate → Nicotinate D-ribonucleotide + Diphosphate in the mitochondria. NAPRTase  mitochondrial (EC 2.4.2.11), encoded by NPT1.
- H2O + NADP+ → NAD+ + Phosphate in the mitochondria. NADP phosphatase (EC 3.1.3.-, 3.1.3.1, 3.1.3.2), no gene assigned.
- ATP + Deamino-NAD+ + Ammonium → AMP + H+ + NAD+ + Diphosphate in the nucleus. NAD synthase  nh3   nuclear (EC 6.3.1.5, 6.3.5.1), encoded by QNS1.
- 2 H+ + 5-Phospho-alpha-D-ribose 1-diphosphate + Quinolinate → CO2 + Nicotinate D-ribonucleotide + Diphosphate in the mitochondria. Nicotinate nucleotide diphosphorylase  carboxylating   mitochondrial (EC 2.4.2.19), encoded by BNA6.
- Adenosine + Phosphate ⇌ Adenine + Alpha-D-Ribose 1-phosphate in the mitochondria. Purine nucleoside phosphorylase  Adenosine   mitochondrial (EC 2.4.2.1), encoded by PNP1.
- Guanosine + Phosphate ⇌ Guanine + Alpha-D-Ribose 1-phosphate in the mitochondria. Purine nucleoside phosphorylase  Guanosine   mitochondrial (EC 2.4.2.1, 2.4.2.15), encoded by PNP1.

Genes: NPY1, UTR1, YEF1, POS5, QNS1, NPT1, PNC1, BNA6, PNP1